A KEGG organism pathway
Organism: Bacillus amyloliquefaciens IT-45 (Prokaryotes > Bacteria > Bacilli > Bacillus)
Derived from the reference map by orthology, which does not show that the pathway is active here.

Interactions and regulation (reference wiring, genes placed by orthology):
  Key: -> activation, -| inhibition, => induced expression, =| repressed expression, --- binding, -+- dissociation, ..> indirect effect, -/- lost interaction, ... state change.
  KSO_001230 [dltD] --- KSO_001240 [dltB]
  KSO_001235 [dltC] --- D-Alanine

Genes:
  KSO_002685: N-acetylmuramoyl-L-alanine amidase [K01448; EC 3.5.1.28]
  KSO_008160: N-acetylmuramoyl-L-alanine amidase [K01448; EC 3.5.1.28]
  KSO_018630: N-acetylmuramoyl-L-alanine amidase [K01448; EC 3.5.1.28]
  KSO_010730: N-acetylmuramoyl-L-alanine amidase [K01448; EC 3.5.1.28]
  KSO_006720: N-acetylmuramoyl-L-alanine amidase [K01448; EC 3.5.1.28]
  KSO_013010: protein YvtA [K04771; EC 3.4.21.107]
  KSO_004105: hypothetical protein [K04771; EC 3.4.21.107]
  KSO_001245: D-alanine--poly(phosphoribitol) ligase subunit 1 [K03367; EC 6.1.1.13]
  KSO_001240: putative poly(beta-D-mannuronate) O-acetylase [K03739]
  KSO_001235: D-alanine--poly(phosphoribitol) ligase subunit 2 [K14188; EC 6.1.1.13]
  KSO_001230: Protein dltD [K03740]
  KSO_015550: putative lysylphosphatidylglycerol synthetase LPG synthetase [K14205; EC 2.3.2.3]

The pathway described above: Cationic antimicrobial peptide (CAMP) resistance - Bacillus amyloliquefaciens IT-45
KEGG pathway bami01503
Class: Human Diseases > Drug resistance: antimicrobial
